Nucleotide interconversion in Helicobacter pylori SNT49
Subsystem of AGORA2 Helicobacter pylori SNT49, a genome-scale metabolic model of Helicobacter pylori SNT49, version 2.01. It holds 52 reactions and 30 genes.
Reactions are grouped by the subsystem they have in other AGORA2 strains.

reaction | equation | compartment | EC | gene rule | PMID
2,3-Cyclic UMP 3-nucleotidohydrolase | 2,3-cyclic UMP(1-) + H2O => 3-UMP(2-) + H+ | cytoplasm | 3.1.4.16 | HPSNT_RS00685 or WP_000733647.1 | -
2,3-Cyclic CMP 3-nucleotidohydrolase | 2,3-Cyclic CMP + H2O => 3-cmp + H+ | cytoplasm | 3.1.4.16 | WP_000733647.1 or HPSNT_RS00685 | -
2,3-Cyclic AMP 3-nucleotidohydrolase | 2,3-Cyclic AMP + H2O => 3-AMP(2-) + H+ | cytoplasm | 3.1.4.16 | WP_000733647.1 or HPSNT_RS00685 | -
2,3-Cyclic GMP 3-nucleotidohydrolase | 2,3-Cyclic GMP + H2O => 3-GMP + H+ | cytoplasm | 3.1.4.16 | WP_000733647.1 or HPSNT_RS00685 | -
Adenylate Kinase | AMP + ATP <=> 2 ADP | cytoplasm | 2.7.4.3 | 1055530.4.641_17.peg | -
adenylate kinase (Inorganic triphosphate) | AMP + triphosphate(5-) <=> ADP + Diphosphate | cytoplasm | 2.7.4.3 | WP_000811285.1 or HPSNT_RS03095 | -
Adentylate Kinase (GTP) | AMP + GTP <=> ADP + GDP | cytoplasm | 2.7.4.10, 2.7.4.4 | 1055530.4.641_17.peg | -
Adenosine Kinase | Adenosine + ATP => ADP + AMP + H+ | cytoplasm | 2.7.1.20, 2.7.1.74 | WP_000243287.1 or HPSNT_RS04160 | -
3, 5-Bisphosphate Nucleotidase | H2O + adenosine 3,5-bismonophosphate(4-) => AMP + phosphate | cytoplasm | 3.1.3.7, 3.1.3.97 | - | -
Cytidylate Kinase (CMP) | ATP + CMP <=> ADP + CDP | cytoplasm | 2.7.4.14, 2.7.4.25 | - | -
adenylate kinase (CTP) | AMP + CTP <=> ADP + CDP | cytoplasm | - | 1055530.4.641_17.peg | -
Nucleoside-Diphosphate Kinase (ATP:CDP) | ATP + CDP <=> ADP + CTP | cytoplasm | 2.7.4.6 | HPSNT_RS01145 or WP_000813744.1 | -
dCTP deaminase | CTP + H2O + H+ => Ammonium + UTP | cytoplasm | 3.5.4.13 | HPSNT_RS05200 or WP_000523110.1 | -
CTP Synthase (NH3) | ATP + Ammonium + UTP => ADP + CTP + 2 H+ + phosphate | cytoplasm | 6.3.4.2 | HPSNT_RS01850 | -
Nucleoside-Diphosphate Kinase (ATP:UDP) | ATP + UDP <=> ADP + UTP | cytoplasm | 2.7.4.6 | 1055530.4.239_16.peg | -
Uridine triphosphate:AMP phosphotransferase | AMP + UTP <=> ADP + UDP | cytoplasm | 2.7.4.10 | 1055530.4.641_17.peg | -
Ribonucleoside-Diphosphate Reductase (CDP) | CDP + Reduced thioredoxin => dCDP + H2O + Oxidized thioredoxin | cytoplasm | 1.17.4.1 | HPSNT_RS05250 or HPSNT_RS03415 | -
adenylate kinase (dCTP) | AMP + dCTP <=> ADP + dCDP | cytoplasm | - | 1055530.4.641_17.peg | -
Nucleoside-Diphosphate Kinase (ATP:dCDP) | ATP + dCDP <=> ADP + dCTP | cytoplasm | 2.7.4.6 | HPSNT_RS01145 or WP_000813744.1 | -
dCTP deaminase | dCTP + H2O + H+ => dUTP + Ammonium | cytoplasm | 3.5.4.13 | WP_000523110.1 or HPSNT_RS05200 | -
adenylate kinase (dUTP) | AMP + dUTP <=> ADP + dUDP | cytoplasm | - | 1055530.4.641_17.peg | -
Nucleoside-Diphosphate Kinase (ATP:dUDP) | ATP + dUDP <=> ADP + dUTP | cytoplasm | 2.7.4.6 | HPSNT_RS01145 or WP_000813744.1 | -
ATP:dUMP Phosphotransferase | ATP + dUMP <=> ADP + dUDP | cytoplasm | 3.2.1.18 | WP_000551229.1 or HPSNT_RS01745 or WP_000289729.1 | -
Deoxyguanylate Kinase (dGMP:ATP) | ATP + dGMP <=> ADP + dGDP | cytoplasm | 2.7.4.12, 2.7.4.13, 2.7.4.8 | WP_000551229.1 or HPSNT_RS01745 or HPSNT_RS01745 or WP_000551229.1 | -
adenylate kinase (dGTP) | AMP + dGTP <=> ADP + dGDP | cytoplasm | - | 1055530.4.641_17.peg | -
Nucleoside-Diphosphate Kinase (ATP:dGDP) | ATP + dGDP <=> ADP + dGTP | cytoplasm | 2.7.4.6 | HPSNT_RS01145 or WP_000813744.1 | -
Deoxyuridine Phosphorylase | Deoxyuridine + phosphate <=> 2-Deoxy-D-ribose 1-phosphate + uracil | cytoplasm | 2.4.2.1, 2.4.2.2, 2.4.2.3, 2.4.2.4 | HPSNT_RS05710 or WP_000725491.1 or WP_000187697.1 | -
Nucleoside-Diphosphate Kinase (ATP:GDP) | ATP + GDP <=> ADP + GTP | cytoplasm | 2.7.4.6 | HPSNT_RS01145 or WP_000813744.1 | -
Nucleoside-Diphosphate Kinase (ATP:DIDP) | ATP + dIDP <=> ADP + dITP(4-) | cytoplasm | 2.7.4.6 | WP_000813744.1 | -
Nucleoside-Diphosphate Kinase (ATP:IDP) | ATP + IDP(3-) <=> ADP + ITP(3-) | cytoplasm | 2.7.4.6 | HPSNT_RS01145 or WP_000813744.1 | -
ATP:nucleoside-phosphate phosphotransferase | ATP + Nucleoside phosphate <=> ADP + Nucleoside diphosphate | cytoplasm | - | WP_000551229.1 or HPSNT_RS01745 | -
guanosine-3,5-bis(diphosphate) 3-diphosphatase | H2O + Guanosine 3,5-bis(diphosphate) => GDP + Diphosphate | cytoplasm | 3.1.7.2 | HPSNT_RS03865 | -
Purine-Nucleoside Phosphorylase (Adenosine) | Adenosine + phosphate <=> Adenine + alpha-D-Ribose 1-phosphate | cytoplasm | 2.4.2.1 | HPSNT_RS05710 or WP_000187697.1 or WP_000725491.1 | -
Purine-Nucleoside Phosphorylase (Xanthosine) | phosphate + xanthosine <=> alpha-D-Ribose 1-phosphate + Xanthine | cytoplasm | 2.4.2.-, 2.4.2.1 | HPSNT_RS05710 or WP_000725491.1 or WP_000187697.1 | -
Ribonucleoside-Diphosphate Reductase (ADP) | ADP + Reduced thioredoxin => dADP + H2O + Oxidized thioredoxin | cytoplasm | 1.17.4.1 | HPSNT_RS05250 or HPSNT_RS03415 | -
adenylate kinase (dATP) | AMP + dATP <=> ADP + dADP | cytoplasm | - | 1055530.4.641_17.peg | -
guanylate kinase (GMPdATP) | dATP + GMP <=> dADP + GDP | cytoplasm | 2.7.4.8 | WP_000551229.1 or HPSNT_RS01745 | -
Nucleoside-Diphosphate Kinase (ATP:dADP) | ATP + dADP <=> ADP + dATP | cytoplasm | 2.7.4.6 | HPSNT_RS01145 or WP_000813744.1 | -
ATP:AMP Phosphotransferase Ec:2.7.4.11 | ATP + dAMP(2-) <=> ADP + dADP | cytoplasm | 2.7.4.11 | HPSNT_RS03095 or WP_000811285.1 | -
Ribonucleoside-Diphosphate Reductase (GDP) | GDP + Reduced thioredoxin => dGDP + H2O + Oxidized thioredoxin | cytoplasm | 1.17.4.1 | HPSNT_RS05250 or HPSNT_RS03415 | -
Ribonucleoside-Diphosphate Reductase (UDP) | Reduced thioredoxin + UDP => dUDP + H2O + Oxidized thioredoxin | cytoplasm | 1.17.4.1 | HPSNT_RS05250 or HPSNT_RS03415 | -
Sulfate Adenylyltransferase | ATP + H+ + sulfate => 5-adenylyl sulfate(2-) + Diphosphate | cytoplasm | 2.7.7.4 | 1055530.4.1019_11.peg or 1055530.4.1392_11.peg or 1055530.4.844_11.peg | -
Thymidylate Synthase | dUMP + 5,10-Methylenetetrahydrofolate => 7,8-Dihydrofolate + dTMP | cytoplasm | 2.1.1.45 | - | -
DTMP Kinase | ATP + dTMP => ADP + dTDP | cytoplasm | 2.7.4.12, 2.7.4.13, 2.7.4.9 | HPSNT_RS07100 or WP_000289729.1 | -
adenylate kinase (dTTP) | AMP + dTTP <=> ADP + dTDP | cytoplasm | - | 1055530.4.641_17.peg | -
Nucleoside-Diphosphate Kinase (ATP:dTDP) | ATP + dTDP <=> ADP + dTTP | cytoplasm | 2.7.4.6 | HPSNT_RS01145 or WP_000813744.1 | -
UMP Kinase | ATP + UMP <=> ADP + UDP | cytoplasm | 2.7.4.14, 2.7.4.22, 2.7.4.4 | WP_000811285.1 or HPSNT_RS03095 or WP_000551229.1 or HPSNT_RS01745 | -
Adenylosuccinate Synthase | L-aspartate + GTP + IMP => N6-(1,2-Dicarboxyethyl)-AMP + GDP + 2 H+ + phosphate | cytoplasm | 6.3.4.4 | 1055530.4.299.peg | -
Guanylate Kinase (GMP:ATP) | ATP + GMP <=> ADP + GDP | cytoplasm | 2.7.4.8 | HPSNT_RS01745 or WP_000551229.1 or WP_000551229.1 or HPSNT_RS01745 | -
GMP Reductase | GMP + 2 H+ + NADPH => IMP + NADP+ + Ammonium | cytoplasm | 1.7.1.7 | 1055530.4.889.peg | -
IMP Dehydrogenase | H2O + IMP + NAD+ => H+ + NADH + Xanthosine 5-phosphate | cytoplasm | 1.1.1.205 | 1055530.4.1036_19.peg | -
GMP Synthase | ATP + L-glutamine + H2O + Xanthosine 5-phosphate => AMP + L-glutamate + GMP + 2 H+ + Diphosphate | cytoplasm | 6.3.5.2 | 1055530.4.865_17.peg | -

Genes: HPSNT_RS00685, WP_000733647.1, 1055530.4.641_17.peg, WP_000811285.1, HPSNT_RS03095, WP_000243287.1, HPSNT_RS04160, 1055530.4.299.peg, HPSNT_RS01850, WP_000523110.1, HPSNT_RS05200, WP_000551229.1, HPSNT_RS01745, HPSNT_RS07100, WP_000289729.1, HPSNT_RS05710, WP_000725491.1, WP_000187697.1, 1055530.4.889.peg, 1055530.4.865_17.peg, 1055530.4.1036_19.peg, HPSNT_RS01145, WP_000813744.1, 1055530.4.239_16.peg, HPSNT_RS03865, HPSNT_RS05250, HPSNT_RS03415, 1055530.4.1019_11.peg, 1055530.4.1392_11.peg, 1055530.4.844_11.peg